Cardiolipin Biosynthesis CL(13:0/i-13:0/18:0/i-22:0) (SMP0197089, PW198782)

Organism: Homo sapiens
Category: Metabolite Pathway / Metabolic

Description:
Cardiolipin (CL) is an important component of the inner mitochondrial membrane where it constitutes about 20% of the total lipid composition. It is essential for the optimal function of numerous enzymes that are involved in mitochondrial energy metabolism (Wikipedia). Cardiolipin biosynthesis occurs mainly in the mitochondria, but there also exists an alternative synthesis route for CDP-diacylglycerol that takes place in the endoplasmic reticulum. This second route may supplement this pathway. All membrane-localized enzymes are coloured dark green in the image. First, dihydroxyacetone phosphate (or glycerone phosphate) from glycolysis is used by the cytosolic enzyme glycerol-3-phosphate dehydrogenase [NAD(+)] to synthesize sn-glycerol 3-phosphate. Second, the mitochondrial outer membrane enzyme glycerol-3-phosphate acyltransferase esterifies an acyl-group to the sn-1 position of sn-glycerol 3-phosphate to form 1-acyl-sn-glycerol 3-phosphate (lysophosphatidic acid or LPA). Third, the enzyme 1-acyl-sn-glycerol-3-phosphate acyltransferase converts LPA into phosphatidic acid (PA or 1,2-diacyl-sn-glycerol 3-phosphate) by esterifying an acyl-group to the sn-2 position of the glycerol backbone. PA is then transferred to the inner mitochondrial membrane to continue cardiolipin synthesis. Fourth, magnesium-dependent phosphatidate cytidylyltransferase catalyzes the conversion of PA into CDP-diacylglycerol. Fifth, CDP-diacylglycerol--glycerol-3-phosphate 3-phosphatidyltransferase synthesizes phosphatidylglycerophosphate (PGP). Sixth, phosphatidylglycerophosphatase and protein-tyrosine phosphatase dephosphorylates PGP to form phosphatidylglycerol (PG). Last, cardiolipin synthase catalyzes the synthesis of cardiolipin by transferring a phosphatidyl group from a second CDP-diacylglycerol to PG. It requires a divalent metal cation cofactor.

References:
PMID 16678169, PMID 21173190, PMID 22409430, PMID 18238778, PMID 16460752, PMID 24549054, PMID 7772607, PMID 14702039, PMID 17974005